PC (cumbof/muODE): ppGpp biosynthesis
Organism: an organism or community that the file does not name
3 reactions and 2 genes.

- ATP + GTP -> 2 H+ + AMP + Guanosine 5'-triphosphate,3'-diphosphate in the cytosol. ATP:GTP 3'-diphosphotransferase (EC 2.7.6.5), encoded by CP102288_1_1621 or CP102288_1_619.
- ATP + GDP -> 2 H+ + AMP + Guanosine 3',5'-bis(diphosphate) in the cytosol. GDP diphosphokinase (EC 2.7.6.5), encoded by CP102288_1_1621 or CP102288_1_619.
- H2O + Guanosine 3',5'-bis(diphosphate) -> PPi + GDP in the cytosol. guanosine-3',5'-bis(diphosphate) 3'-diphosphohydrolase (EC 3.1.7.2), encoded by CP102288_1_1621 or CP102288_1_619.